Fatty acid biosynthesis in an organism or community that the file does not name
Subsystem of bin79.mdl (vicru93/Community-scale-metabolic-modelling-in-AD), a genome-scale metabolic model of an organism or community that the file does not name. It holds 21 reactions and 6 genes.
The model file names no subsystems; reactions are grouped by the subsystem or pathway that their identifiers have in BiGG, VMH, KEGG or MetaCyc, so a group may be only a fragment of its pathway.

reaction | equation | compartment | EC | gene rule | PMID
rxn05336_c0: (3R)-3-Hydroxypalmitoyl-[acyl-carrier-protein]:NADP+ oxidoreductase | NADP + R-3-hydroxypalmitoyl-acyl-carrierprotein- ⇌ NADPH + 3-oxohexadecanoyl-acp | cytosol | 2.3.1.85, 1.1.1.100, 2.3.1.86 | bin79.fa_assembly.RAST.CDS.974 and bin79.fa_assembly.RAST.CDS.974_mRNA | -
rxn05340_c0: (3R)-3-Hydroxydodecanoyl-[acyl-carrier-protein]:NADP+ oxidoreductase | NADP + D-3-Hydroxydodecanoyl-[acp] ⇌ NADPH + 3-oxododecanoyl-acp | cytosol | 2.3.1.85, 1.1.1.100, 2.3.1.86 | bin79.fa_assembly.RAST.CDS.974 and bin79.fa_assembly.RAST.CDS.974_mRNA | -
rxn05338_c0: (3R)-3-Hydroxydecanoyl-[acyl-carrier-protein]:NADP+ oxidoreductase | NADP + (R)-3-Hydroxydecanoyl-[acyl-carrier protein] ⇌ NADPH + H+ + 3-oxodecanoyl-acp | cytosol | 2.3.1.85, 1.1.1.100, 2.3.1.86 | bin79.fa_assembly.RAST.CDS.974 and bin79.fa_assembly.RAST.CDS.974_mRNA | -
rxn05337_c0: (3R)-3-Hydroxyhexanoyl-[acyl-carrier-protein]:NADP+ oxidoreductase | NADP + D-3-Hydroxyhexanoyl-[acp] ⇌ NADPH + 3-Oxohexanoyl-[acp] | cytosol | 2.3.1.85, 1.1.1.100, 2.3.1.86 | bin79.fa_assembly.RAST.CDS.974 and bin79.fa_assembly.RAST.CDS.974_mRNA | -
rxn05339_c0: (3R)-3-Hydroxybutanoyl-[acyl-carrier protein]:NADP+ oxidoreductase | NADP + (R)-3-Hydroxybutanoyl-[acyl-carrier protein] ⇌ NADPH + Acetoacetyl-ACP | cytosol | 2.3.1.85, 1.1.1.100, 2.3.1.86 | bin79.fa_assembly.RAST.CDS.974 and bin79.fa_assembly.RAST.CDS.974_mRNA | -
rxn05342_c0: (3R)-3-Hydroxytetradecanoyl-[acyl-carrier-protein]:NADP+ oxidoreductase | NADP + HMA ⇌ NADPH + 3-oxotetradecanoyl-acp | cytosol | 2.3.1.85, 1.1.1.100, 2.3.1.86 | bin79.fa_assembly.RAST.CDS.974 and bin79.fa_assembly.RAST.CDS.974_mRNA | -
rxn05341_c0: (3R)-3-Hydroxyoctanoyl-[acyl-carrier-protein]:NADP+ oxidoreductase | NADP + (R)-3-Hydroxyoctanoyl-[acyl-carrier protein] ⇌ NADPH + H+ + 3-oxooctanoyl-acp | cytosol | 2.3.1.85, 1.1.1.100, 2.3.1.86 | bin79.fa_assembly.RAST.CDS.974 and bin79.fa_assembly.RAST.CDS.974_mRNA | -
rxn05331_c0: (3R)-3-Hydroxybutanoyl-[acyl-carrier-protein] hydro-lyase | D-3-Hydroxydodecanoyl-[acp] → H2O + (2E)-Dodecenoyl-[acp] | cytosol | 2.3.1.85, 4.2.1.58, 2.3.1.86, 4.2.1.60, 4.2.1.61, 4.2.1.59 | - | -
rxn05324_c0: Dodecanoyl-[acyl-carrier protein]:malonyl-CoA C-acyltransferase(decarboxylating, oxoacyl- and enoyl-reducing) | (2E)-Dodecenoyl-[acp] + NADH + 2 H+ → NAD + Dodecanoyl-ACP | cytosol | 2.3.1.86, 1.3.1.9 | - | -
rxn05345_c0: dodecanoyl-[acyl-carrier-protein]:malonyl-[acyl-carrier-protein] C-acyltransferase (decarboxylating) | Dodecanoyl-ACP + Malonyl-acyl-carrierprotein- → CO2 + 3-oxotetradecanoyl-acp + ACP | cytosol | 2.3.1.179, 2.3.1.85, 2.3.1.86, 2.3.1.41, 2.3.1.180 | bin79.fa_assembly.RAST.CDS.1502_mRNA and bin79.fa_assembly.RAST.CDS.1502 | -
rxn05465_c0: Malonyl-CoA:[acyl-carrier-protein] S-malonyltransferase | H+ + Malonyl-CoA + ACP ⇌ CoA + Malonyl-acyl-carrierprotein- | cytosol | 2.3.1.39, 2.3.1.86, 2.3.1.85 | bin79.fa_assembly.RAST.CDS.804 and bin79.fa_assembly.RAST.CDS.804_mRNA | -
rxn05346_c0: butyryl-[acyl-carrier protein]:malonyl-[acyl-carrier-protein] C-acyltransferase (decarboxylating) | Butyryl-ACP + Malonyl-acyl-carrierprotein- → CO2 + 3-Oxohexanoyl-[acp] + ACP | cytosol | 2.3.1.179, 2.3.1.85, 2.3.1.86, 2.3.1.41, 2.3.1.180 | bin79.fa_assembly.RAST.CDS.1502_mRNA and bin79.fa_assembly.RAST.CDS.1502 | -
rxn05349_c0: acetyl-CoA:[acyl-carrier-protein] S-acetyltransferase | Acetyl-CoA + ACP ⇌ CoA + Acetyl-ACP | cytosol | 2.3.1.179, 2.3.1.85, 2.3.1.86, 2.3.1.38, 2.3.1.180 | bin79.fa_assembly.RAST.CDS.804 and bin79.fa_assembly.RAST.CDS.804_mRNA | -
rxn05347_c0: Acyl-[acyl-carrier-protein]:malonyl-[acyl-carrier-protein] C-acyltransferase (decarboxylating) | Malonyl-acyl-carrierprotein- + Acetyl-ACP → CO2 + Acetoacetyl-ACP + ACP | cytosol | 2.3.1.179, 2.3.1.85, 2.3.1.86, 2.3.1.41, 2.3.1.180 | bin79.fa_assembly.RAST.CDS.1502_mRNA and bin79.fa_assembly.RAST.CDS.1502 | -
rxn09422_c0: fatty acyl-ACP synthase (n-C8:0ACP), mitochondrial, lumped reaction | 6 NADPH + 6 H+ + 3 Malonyl-acyl-carrierprotein- + Acetyl-ACP → 3 H2O + 6 NADP + 3 CO2 + Octanoyl-ACP + 3 ACP | cytosol | - | - | -
rxn05343_c0: Octanoyl-[acyl-carrier protein]:malonyl-[acyl-carrier-protein] C-acyltransferase (decarboxylating) | Octanoyl-ACP + Malonyl-acyl-carrierprotein- → CO2 + 3-oxodecanoyl-acp + ACP | cytosol | 2.3.1.179, 2.3.1.85, 2.3.1.86, 2.3.1.41, 2.3.1.180 | bin79.fa_assembly.RAST.CDS.1502_mRNA and bin79.fa_assembly.RAST.CDS.1502 | -
rxn09442_c0: fatty-acyl-ACP synthase (n-C10:0ACP), mitochondrial | 2 NADPH + 2 H+ + Octanoyl-ACP + Malonyl-acyl-carrierprotein- → H2O + 2 NADP + CO2 + Decanoyl-ACP + ACP | cytosol | - | - | -
rxn05348_c0: Decanoyl-[acyl-carrier protein]:malonyl-[acyl-carrier-protein] C-acyltransferase (decarboxylating) | Decanoyl-ACP + Malonyl-acyl-carrierprotein- → CO2 + 3-oxododecanoyl-acp + ACP | cytosol | 2.3.1.179, 2.3.1.85, 2.3.1.86, 2.3.1.41, 2.3.1.180 | bin79.fa_assembly.RAST.CDS.1502_mRNA and bin79.fa_assembly.RAST.CDS.1502 | -
rxn05350_c0: hexanoyl-[acyl-carrier protein]:malonyl-[acyl-carrier-protein] C-acyltransferase (decarboxylating) | H+ + Hexanoyl-ACP + Malonyl-acyl-carrierprotein- → CO2 + 3-oxooctanoyl-acp + ACP | cytosol | 2.3.1.179, 2.3.1.85, 2.3.1.86, 2.3.1.41, 2.3.1.180 | bin79.fa_assembly.RAST.CDS.1502_mRNA and bin79.fa_assembly.RAST.CDS.1502 | -
rxn08766_c0: FabH | Acetyl-CoA + Malonyl-acyl-carrierprotein- → CoA + CO2 + Acetoacetyl-ACP | cytosol | 2.3.1.180 | bin79.fa_assembly.RAST.CDS.1502 | -
rxn05344_c0: Tetradecanoyl-[acyl-carrier protein]:malonyl-[acyl-carrier-protein] C-acyltransferase (decarboxylating) | Myristoyl-ACP + Malonyl-acyl-carrierprotein- → CO2 + 3-oxohexadecanoyl-acp + ACP | cytosol | 2.3.1.179, 2.3.1.85, 2.3.1.86, 2.3.1.41, 2.3.1.180 | bin79.fa_assembly.RAST.CDS.1502_mRNA and bin79.fa_assembly.RAST.CDS.1502 | -

Genes: bin79.fa_assembly.RAST.CDS.1502_mRNA, bin79.fa_assembly.RAST.CDS.1502, bin79.fa_assembly.RAST.CDS.974, bin79.fa_assembly.RAST.CDS.974_mRNA, bin79.fa_assembly.RAST.CDS.804, bin79.fa_assembly.RAST.CDS.804_mRNA